44275.5 (emmamglass/PATHGENN): Fructose and mannose metabolism
Organism: Leptospira interrogans serovar Copenhageni
15 reactions and 18 genes.
The model file names no subsystems; reactions are grouped by the subsystem or pathway that their identifiers have in BiGG, VMH, KEGG or MetaCyc, so a group may be only a fragment of its pathway.
Gene identifiers with a prefix, such as lbj:LBJ_2844, appear to be sequence matches in KEGG and can belong to other species.

reaction | equation | compartment | EC | gene rule | PMID
Protein-N(pai)-phosphohistidine:sugar N(pai)-phosphotransferase | Protein N-pros-phosphohistidine + Sorbitol <-> D-mannitol-1-phosphate + Protein histidine | cytosol | 2.7.1.69 | lbj:LBJ_2844 | -
Protein-N(pai)-phosphohistidine:sugar N(pai)-phosphotransferase | D-Mannitol + Protein N-pros-phosphohistidine <-> 1-O-phosphonato-D-mannitol + Protein histidine | cytosol | 2.7.1.69 | dat:HRM2_08670 | -
Protein-N(pai)-phosphohistidine:sugar N(pai)-phosphotransferase | D-Fructose + Protein N-pros-phosphohistidine <-> D-fructose-1-phosphate + Protein histidine | cytosol | 2.7.1.69 | lic:LIC_12955 | -
D-Fructose 1-phosphate D-glyceraldehyde-3-phosphate-lyase | D-fructose-1-phosphate <-> D-Glyceraldehyde + Glycerone-phosphate | cytosol | 4.1.2.13 | lil:LA_1532 | -
D-Allose-6-Phosphate Aldose-Ketose-Isomerase | D-Allose 6-phosphate <-> Allulose 6-phosphate | cytosol | 5.3.1.- | lil:LA_0369 | -
GDP-6-deoxy-D-mannose:NADP+ 4-oxidoreductase | GDP-D-rhamnose + NADP <-> GDP-4-dehydro-D-rhamnose + NADPH + H+ | cytosol | 1.1.1.187, 1.1.1.281 | lil:LA_0235 | -
GDP-6-deoxy-D-mannose:NAD+ 4-oxidoreductase | GDP-D-rhamnose + NAD <-> NADH + H+ + GDP-4-dehydro-D-rhamnose | cytosol | 1.1.1.187, 1.1.1.281 | lil:LA_0235 | -
GDP-L-fucose synthase | NADPH + H+ + GDP-4-dehydro-D-rhamnose <-> GDP-L-fucose + NADP | cytosol | 1.1.1.271 | lil:LA_1577 | -
D-Mannitol:NAD+ 2-oxidoreductase | NAD + D-Mannitol <-> NADH + H+ + D-Fructose | cytosol | 1.1.1.11, 1.1.1.124, 1.1.1.138 | bid:Bind_3797 | -
ATP:D-fructose 6-phosphotransferase | D-Fructose + ATP <-> ADP + H+ + 6-O-phosphonato-beta-D-fructofuranose | cytosol | 2.7.1.1, 2.7.1.4 | bme:BMEI1779 | -
D-mannose-6-phosphate aldose-ketose-isomerase | D-mannose-6-phosphate <-> 6-O-phosphonato-beta-D-fructofuranose | cytosol | 5.3.1.8 | lic:LIC_12934 | -
Mannose-1-Phosphate Guanylyltransferase | D-Mannose1-phosphate + GTP -> PPi + GDP-mannose | cytosol | 2.7.7.13 | cte:CT2056 or lic:LIC_12201 or pys:Py04_1589 or lic:LIC_12243 | -
GDP-D-mannose 4,6-dehydratase | GDP-mannose -> H2O + GDP-4-dehydro-D-rhamnose | cytosol | 4.2.1.47 | lic:LIC_13168 or hty:BN2458_PEG0800 | -
D-Mannose 6-phosphate 1,6-phosphomutase | D-Mannose1-phosphate <-> D-mannose-6-phosphate | cytosol | 5.4.2.8 | lic:LIC_10446 | -
L-fucose:NAD+ 1-oxidoreductase | L-Fucose + NAD <-> L-Fucono-1,5-lactone + NADH + H+ | cytosol | 1.1.1.122 | con:TQ29_11650 | -

Genes: lbj:LBJ_2844, lil:LA_0369, lic:LIC_12934, dat:HRM2_08670, bme:BMEI1779, lil:LA_0235, bid:Bind_3797, cte:CT2056, lic:LIC_12201, pys:Py04_1589, lic:LIC_12243, lic:LIC_13168, hty:BN2458_PEG0800, lic:LIC_10446, lil:LA_1532, lic:LIC_12955, con:TQ29_11650, lil:LA_1577